# Styrene degradation - Sphingorhabdus sp. M41
KEGG pathway sphg00643
Organism: Sphingorhabdus sp. M41 (Prokaryotes > Bacteria > Alphaproteobacteria > Sphingorhabdus)
Derived from the reference map by orthology, which does not show that the pathway is active here.
Class: Metabolism > Xenobiotics biodegradation and metabolism

Reactions:
4-Fumarylacetoacetate => Fumarate + Acetoacetate. Acetoacetate + Fumarate <=> 4-Fumarylacetoacetate + H2O (R01364, EC 3.7.1.2). Catalysed by fumarylacetoacetate (FAA) hydrolase: AZE99_14485.
Phenylacetaldehyde => Phenylacetic acid. Phenylacetaldehyde + NAD+ + H2O <=> Phenylacetic acid + NADH + H+ (R02536, EC 1.2.1.39). Catalysed by phenylacetaldehyde dehydrogenase: AZE99_12440, AZE99_12480, AZE99_04665.
